# Nitrogen cycle - Geobacter sulfurreducens PCA
KEGG pathway gsu01310
Organism: Geobacter sulfurreducens PCA (Prokaryotes > Bacteria > Thermodesulfobacteriota > Geobacter)
Genes are placed on KEGG's reference pathway by orthology. The organism may not use every step.
Class: Pathway map

## Reactions
  Nitrogen => Ammonia. 16 ATP + Nitrogen + 8 Reduced ferredoxin + 8 H+ + 16 H2O <=> 16 Orthophosphate + 16 ADP + 8 Oxidized ferredoxin + 2 Ammonia + Hydrogen (R05185, EC 1.18.6.1). Catalysed by nitrogenase molybdenum-iron protein alpha chain: nifD (GSU2820); nitrogenase iron protein NifH: nifH (GSU2821); nitrogenase molybdenum-iron protein beta chain: nifK (GSU2819).
  Nitrite => Ammonia. Ammonia + 2 H2O + 6 Ferricytochrome c <=> Nitrite + 6 Ferrocytochrome c + 6 H+ (R05712, EC 1.7.2.2). Catalysed by nitrite reductase (cytochrome c-552): GSU0357, nrfA (GSU3154); cytochrome c nitrite reductase small subunit: nrfH (GSU3155).

## Modules complete in this genome
  Nitrogen fixation, nitrogen => ammonia (M00175)
